Glutathione metabolism in Saccharomyces cerevisiae S288C
Subsystem of Model Exported from COBRA Toolbox (hongzhonglu/yeast_GEM_multi_omics_analysis), a genome-scale metabolic model of Saccharomyces cerevisiae S288C. It holds 13 reactions and 20 genes.

- 2 glutathione + hydrogen peroxide => glutathione disulfide + 2 H2O in the cytoplasm. glutathione peroxidase, mitochondria, encoded by GRX5 [YPL059W]. rxnDirection curated (PR #227)
- H+ + hydrogen peroxide + TRX1 => 2 H2O + TRX1 disulphide in the cytoplasm. hydrogen peroxide reductase (thioredoxin), encoded by (TRX2 [YGR209C] and AHP1 [YLR109W]) or (TRX1 [YLR043C] and AHP1 [YLR109W]). MetaNetX ID curated (PR #220) | model.S(608,437) curated (PR #222)
- H+ + hydrogen peroxide + TRX1 => 2 H2O + TRX1 disulphide in the cytoplasm. thioredoxin, encoded by (TRX2 [YGR209C] and DOT5 [YIL010W]) or (DOT5 [YIL010W] and TRX1 [YLR043C]). MetaNetX ID curated (PR #220) | model.S(607,795) curated (PR #222)
- RX + glutathione <=> HX + R-S-glutathione in the cytoplasm. Glutathione S-transferase 1 (EC 2.5.1.18) (GST-I), encoded by GTT1 [YIR038C]. added after new annotation (PR #142) | MetaNetX ID curated (PR #220)
- H2O + R-S-Cysteinylglycine <=> L-glycine + S-Substituted L-cysteine in the cytoplasm. Cys-Gly metallodipeptidase DUG1 (EC 3.4.13.-) (Deficient in utilization of glutathione protein 1) (GSH degradosomal complex subunit DUG1), encoded by DUG1 [YFR044C]. added after new annotation (PR #142)
- ATP + L-gamma-glutamyl-L-cysteine + L-glycine => ADP + glutathione + H+ + phosphate in the cytoplasm. glutathione synthetase, encoded by GSH2 [YOL049W].
- glutathione + L-alanine => L-cysteinylglycine + L-gamma-glutamyl-L-alanine in the cytoplasm. g-glutamyltransferase, encoded by ECM38 [YLR299W].
- H2O + L-cysteinylglycine <=> L-cysteine + L-glycine in the cytoplasm. L-cysteinylglycine dipeptidase, encoded by DUG1 [YFR044C]. added after new annotation (PR #142)
- 2 glutathione + hydrogen peroxide => glutathione disulfide + 2 H2O in the cytoplasm. glutathione peridoxase, encoded by URE2 [YNL229C] or GPX2 [YBR244W] or GRX1 [YCL035C] or GRX2 [YDR513W] or HYR1 [YIR037W] or GPX1 [YKL026C]. rxnDirection curated (PR #227)
- glutathione => L-cysteinylglycine + 5-oxo-L-proline in the cytoplasm. Glutathione-specific gamma-glutamylcyclotransferase (Gamma-GCG) (EC 4.3.2.-), encoded by GCG1 [YER163C]. added after new annotation (PR #142)
- S-adenosylmethioninamine + cadaverine => 5'-S-methyl-5'-thioadenosine + H+ + aminopropylcadaverine in the cytoplasm. S-adenosylmethioninamine:cadaverine 3-aminopropyltransferase, encoded by SPE3 [YPR069C] or SPE4 [YLR146C]. New rxns from databases curation (PR #304)
- H+ + hydrogen peroxide + TRX1 => 2 H2O + TRX1 disulphide in the cytoplasm. hydrogen peroxide reductase (thioredoxin), encoded by (TSA2 [YDR453C] and TRX2 [YGR209C]) or (TSA2 [YDR453C] and TRX1 [YLR043C]). MetaNetX ID curated (PR #220) | model.S(601,435) curated (PR #222)
- NADPH + TRX1 disulphide => NADP(+) + TRX1 in the cytoplasm. thioredoxin reductase (NADPH), encoded by (TRR1 [YDR353W] and TRX2 [YGR209C]) or (TRR1 [YDR353W] and TRX1 [YLR043C]) or TRR1 [YDR353W]. alternative MetaNetX ID MNXR137353 (PR #220) | model.S(601,796) curated (PR #222)